AGORA2 Bilophila sp 4 1 30: Glycerophospholipid metabolism (part 2 of 2)
Organism: Bilophila sp 4 1 30
139 reactions and 17 genes.

- CTP + proton + 1,2-dianteisopentadecanoyl-sn-glycerol 3-phosphate (12-methyl-tetradecanoyl, anteiso-C15) => CDP-1,2-dianteisopentadecanoylglycerol (12-methyl-tetradecanoyl, anteiso-C15) + Diphosphate in the cytosol. anteisopentadecanoyl-phosphatidate cytidylyltransferase (EC 2.7.7.41), encoded by HMPREF0178_RS11840. MetaNetX MNXR80505.
- CDP-1,2-dianteisopentadecanoylglycerol (12-methyl-tetradecanoyl, anteiso-C15) + Glycerol 3-phosphate => CMP + proton + Phosphatidylglycerophosphate (12-methyl-tetradecanoyl, anteiso-C15) in the cytosol. anteisopentadecanoyl-CDPdiacylglycerolsn-glycerol-3-phosphate 3-phosphatidyltransferase (EC 2.7.8.5), encoded by HMPREF0178_RS02440. MetaNetX MNXR28720.
- Water + Phosphatidylglycerophosphate (12-methyl-tetradecanoyl, anteiso-C15) => Phosphatidylglycerol (12-methyl-tetradecanoyl, anteiso-C15) + hydrogenphosphate in the cytosol. anteisopentadecanoyl-Phosphatidylglycerophosphate phosphohydrolase (EC 3.1.3.27), encoded by HMPREF0178_RS00655. MetaNetX MNXR28726.
- CDP-1,2-dianteisopentadecanoylglycerol (12-methyl-tetradecanoyl, anteiso-C15) + L-serine => CMP + proton + Phosphatidylserine (12-methyl-tetradecanoyl, anteiso-C15) in the cytosol. anteisopentadecanoyl-CDPdiacylglycerol-serine O-phosphatidyltransferase (EC 2.7.8.8), encoded by HMPREF0178_RS08170. MetaNetX MNXR28687.
- proton + Phosphatidylserine (12-methyl-tetradecanoyl, anteiso-C15) => Carbon dioxide + Phosphatidylethanolamine (12-methyl-tetradecanoyl, anteiso-C15) in the cytosol. anteisopentadecanoyl-phosphatidylserine decarboxylase (EC 4.1.1.65), encoded by HMPREF0178_RS08175. MetaNetX MNXR28693.
- fa12coa,Anteiso-C17:0 CoA Anteisoheptadecanoyl-CoA + Glycerol 3-phosphate => 1-anteisoheptadecanoyl-sn-glycerol 3-phosphate (14-methyl-hexadecanoyl, anteiso-C17) + Coenzyme A in the cytosol. anteisoheptadecanoyl-glycerol-3-phosphate O-acyltransferase (EC 2.3.1.15), encoded by HMPREF0178_RS11775 and HMPREF0178_RS18865. MetaNetX MNXR28663.
- 1-anteisoheptadecanoyl-sn-glycerol 3-phosphate (14-methyl-hexadecanoyl, anteiso-C17) + fa12coa,Anteiso-C17:0 CoA Anteisoheptadecanoyl-CoA => Coenzyme A + 1,2-dianteisoheptadecanoyl-sn-glycerol 3-phosphate (14-methyl-hexadecanoyl, anteiso-C17) in the cytosol. anteisoheptadecanoyl-1-acylglycerol-3-phosphate O-acyltransferase (EC 2.3.1.51), encoded by HMPREF0178_RS16735. MetaNetX MNXR28671.
- CTP + proton + 1,2-dianteisoheptadecanoyl-sn-glycerol 3-phosphate (14-methyl-hexadecanoyl, anteiso-C17) => CDP-1,2-dianteisoheptadecanoylglycerol (14-methyl-hexadecanoyl, anteiso-C17) + Diphosphate in the cytosol. anteisoheptadecanoyl-phosphatidate cytidylyltransferase (EC 2.7.7.41), encoded by HMPREF0178_RS11840. MetaNetX MNXR80502.
- CDP-1,2-dianteisoheptadecanoylglycerol (14-methyl-hexadecanoyl, anteiso-C17) + Glycerol 3-phosphate => CMP + proton + Phosphatidylglycerophosphate (14-methyl-hexadecanoyl, anteiso-C17) in the cytosol. anteisoheptadecanoyl-CDPdiacylglycerolsn-glycerol-3-phosphate 3-phosphatidyltransferase (EC 2.7.8.5), encoded by HMPREF0178_RS02440. MetaNetX MNXR28717.
- Water + Phosphatidylglycerophosphate (14-methyl-hexadecanoyl, anteiso-C17) => Phosphatidylglycerol (14-methyl-hexadecanoyl, anteiso-C17) + hydrogenphosphate in the cytosol. anteisoheptadecanoyl-Phosphatidylglycerophosphate phosphohydrolase (EC 3.1.3.27), encoded by HMPREF0178_RS00655. MetaNetX MNXR28723.
- CDP-1,2-dianteisoheptadecanoylglycerol (14-methyl-hexadecanoyl, anteiso-C17) + L-serine => CMP + proton + Phosphatidylserine (14-methyl-hexadecanoyl, anteiso-C17) in the cytosol. anteisoheptadecanoyl-CDPdiacylglycerol-serine O-phosphatidyltransferase (EC 2.7.8.8), encoded by HMPREF0178_RS08170. MetaNetX MNXR28684.
- proton + Phosphatidylserine (14-methyl-hexadecanoyl, anteiso-C17) => Carbon dioxide + Phosphatidylethanolamine (14-methyl-hexadecanoyl, anteiso-C17) in the cytosol. anteisoheptadecanoyl-phosphatidylserine decarboxylase (EC 4.1.1.65), encoded by HMPREF0178_RS08175. MetaNetX MNXR28690.
- Glycerol 3-phosphate + proton + fa1coa,Iso-C14:0 CoA Isotetradecanoyl-CoA => 1-isotetradecanoyl-sn-glycerol 3-phosphate (12-methyl-tridecanoyl, iso-C14) + Coenzyme A in the cytosol. isotetradecanoyl-glycerol-3-phosphate O-acyltransferase (EC 2.3.1.15), encoded by HMPREF0178_RS18865 and HMPREF0178_RS11775. MetaNetX MNXR28664.
- 1-isotetradecanoyl-sn-glycerol 3-phosphate (12-methyl-tridecanoyl, iso-C14) + fa1coa,Iso-C14:0 CoA Isotetradecanoyl-CoA => Coenzyme A + proton + 1,2-diisotetradecanoyl-sn-glycerol 3-phosphate (12-methyl-tridecanoyl, iso-C14) in the cytosol. isotetradecanoyl-1-acylglycerol-3-phosphate O-acyltransferase (EC 2.3.1.51), encoded by HMPREF0178_RS16735. MetaNetX MNXR28673.
- CTP + proton + 1,2-diisotetradecanoyl-sn-glycerol 3-phosphate (12-methyl-tridecanoyl, iso-C14) => CDP-1,2-diisotetradecanoylglycerol (12-methyl-tridecanoyl, iso-C14) + Diphosphate in the cytosol. isotetradecanoyl-phosphatidate cytidylyltransferase (EC 2.7.7.41), encoded by HMPREF0178_RS11840. MetaNetX MNXR80503.
- CDP-1,2-diisotetradecanoylglycerol (12-methyl-tridecanoyl, iso-C14) + Glycerol 3-phosphate => CMP + proton + Phosphatidylglycerophosphate (12-methyltridecanoyl, iso-C14) in the cytosol. isotetradecanoyl-CDPdiacylglycerolsn-glycerol-3-phosphate 3-phosphatidyltransferase (EC 2.7.8.5), encoded by HMPREF0178_RS02440. MetaNetX MNXR28718.
- Water + Phosphatidylglycerophosphate (12-methyltridecanoyl, iso-C14) => Phosphatidylglycerol (12-methyltridecanoyl, iso-C14) + hydrogenphosphate in the cytosol. isotetradecanoyl-Phosphatidylglycerophosphate phosphohydrolase (EC 3.1.3.27), encoded by HMPREF0178_RS00655. MetaNetX MNXR28724.
- CDP-1,2-diisotetradecanoylglycerol (12-methyl-tridecanoyl, iso-C14) + L-serine => CMP + proton + Phosphatidylserine (12-methyl-tridecanoyl, iso-C14) in the cytosol. isotetradecanoyl-CDPdiacylglycerol-serine O-phosphatidyltransferase (EC 2.7.8.8), encoded by HMPREF0178_RS08170. MetaNetX MNXR28685.
- proton + Phosphatidylserine (12-methyl-tridecanoyl, iso-C14) => Carbon dioxide + Phosphatidylethanolamine (12-methyl-tridecanoyl, iso-C14) in the cytosol. isotetradecanoyl-phosphatidylserine decarboxylase (EC 4.1.1.65), encoded by HMPREF0178_RS08175. MetaNetX MNXR28691.
- Glycerol 3-phosphate + proton + fa3coa,Iso-C15:0 CoA Isopentadecanoyl-CoA => 1-isopentadecanoyl-sn-glycerol 3-phosphate (13-methyl-tetradecanoyl, iso-C15) + Coenzyme A in the cytosol. isopentadecanoyl-glycerol-3-phosphate O-acyltransferase (EC 2.3.1.15), encoded by HMPREF0178_RS11775 and HMPREF0178_RS18865. MetaNetX MNXR28665.
- 1-isopentadecanoyl-sn-glycerol 3-phosphate (13-methyl-tetradecanoyl, iso-C15) + fa3coa,Iso-C15:0 CoA Isopentadecanoyl-CoA => Coenzyme A + proton + 1,2-diisopentadecanoyl-sn-glycerol 3-phosphate (13-methyl-tetradecanoyl, iso-C15) in the cytosol. isopentadecanoyl-1-acylglycerol-3-phosphate O-acyltransferase (EC 2.3.1.51), encoded by HMPREF0178_RS16735. MetaNetX MNXR28674.
- CTP + proton + 1,2-diisopentadecanoyl-sn-glycerol 3-phosphate (13-methyl-tetradecanoyl, iso-C15) => CDP-1,2-diisopentadecanoylglycerol (13-methyl-tetradecanoyl, iso-C15) + Diphosphate in the cytosol. isopentadecanoyl-phosphatidate cytidylyltransferase (EC 2.7.7.41), encoded by HMPREF0178_RS11840. MetaNetX MNXR80504.
- CDP-1,2-diisopentadecanoylglycerol (13-methyl-tetradecanoyl, iso-C15) + Glycerol 3-phosphate => CMP + proton + Phosphatidylglycerophosphate (13-methyltetradecanoyl, iso-C15) in the cytosol. isopentadecanoyl-CDPdiacylglycerolsn-glycerol-3-phosphate 3-phosphatidyltransferase (EC 2.7.8.5), encoded by HMPREF0178_RS02440. MetaNetX MNXR28719.
- Water + Phosphatidylglycerophosphate (13-methyltetradecanoyl, iso-C15) => Phosphatidylglycerol (13-methyltetradecanoyl, iso-C15) + hydrogenphosphate in the cytosol. isopentadecanoyl-Phosphatidylglycerophosphate phosphohydrolase (EC 3.1.3.27), encoded by HMPREF0178_RS00655. MetaNetX MNXR28725.
- CDP-1,2-diisopentadecanoylglycerol (13-methyl-tetradecanoyl, iso-C15) + L-serine => CMP + proton + Phosphatidylserine (13-methyl-tetradecanoyl, iso-C15) in the cytosol. isopentadecanoyl-CDPdiacylglycerol-serine O-phosphatidyltransferase (EC 2.7.8.8), encoded by HMPREF0178_RS08170. MetaNetX MNXR28686.
- proton + Phosphatidylserine (13-methyl-tetradecanoyl, iso-C15) => Carbon dioxide + Phosphatidylethanolamine (13-methyl-tetradecanoyl, iso-C15) in the cytosol. isopentadecanoyl-phosphatidylserine decarboxylase (EC 4.1.1.65), encoded by HMPREF0178_RS08175. MetaNetX MNXR28692.
- Glycerol 3-phosphate + proton + fa6coa,Iso-C16:0 CoA Isohexadecanoyl-CoA => 1-isohexadecanoyl-sn-glycerol 3-phosphate (14-methyl-pentadecanoyl, iso-C16) + Coenzyme A in the cytosol. isohexadecanoyl-glycerol-3-phosphate O-acyltransferase (EC 2.3.1.15), encoded by HMPREF0178_RS18865 and HMPREF0178_RS11775. MetaNetX MNXR28667.
- 1-isohexadecanoyl-sn-glycerol 3-phosphate (14-methyl-pentadecanoyl, iso-C16) + fa6coa,Iso-C16:0 CoA Isohexadecanoyl-CoA => Coenzyme A + proton + 1,2-diisohexadecanoyl-sn-glycerol 3-phosphate (14-methyl-pentadecanoyl, iso-C16) in the cytosol. isohexadecanoyl-1-acylglycerol-3-phosphate O-acyltransferase (EC 2.3.1.51), encoded by HMPREF0178_RS16735. MetaNetX MNXR28676.
- CTP + proton + 1,2-diisohexadecanoyl-sn-glycerol 3-phosphate (14-methyl-pentadecanoyl, iso-C16) => CDP-1,2-diisohexadecanoylglycerol (14-methyl-pentadecanoyl, iso-C16) + Diphosphate in the cytosol. isohexadecanoyl-phosphatidate cytidylyltransferase (EC 2.7.7.41), encoded by HMPREF0178_RS11840. MetaNetX MNXR80506.
- CDP-1,2-diisohexadecanoylglycerol (14-methyl-pentadecanoyl, iso-C16) + Glycerol 3-phosphate => CMP + proton + Phosphatidylglycerophosphate (14-methylpentadecanoyl, iso-C16) in the cytosol. isohexadecanoyl-CDPdiacylglycerolsn-glycerol-3-phosphate 3-phosphatidyltransferase (EC 2.7.8.5), encoded by HMPREF0178_RS02440. MetaNetX MNXR28721.
- Water + Phosphatidylglycerophosphate (14-methylpentadecanoyl, iso-C16) => Phosphatidylglycerol (14-methylpentadecanoyl, iso-C16) + hydrogenphosphate in the cytosol. isohexadecanoyl-Phosphatidylglycerophosphate phosphohydrolase (EC 3.1.3.27), encoded by HMPREF0178_RS00655. MetaNetX MNXR28727.
- CDP-1,2-diisohexadecanoylglycerol (14-methyl-pentadecanoyl, iso-C16) + L-serine => CMP + proton + Phosphatidylserine (14-methyl-pentadecanoyl, iso-C16) in the cytosol. isohexadecanoyl-CDPdiacylglycerol-serine O-phosphatidyltransferase (EC 2.7.8.8), encoded by HMPREF0178_RS08170. MetaNetX MNXR28688.
- proton + Phosphatidylserine (14-methyl-pentadecanoyl, iso-C16) => Carbon dioxide + Phosphatidylethanolamine (14-methyl-pentadecanoyl, iso-C16) in the cytosol. isohexadecanoyl-phosphatidylserine decarboxylase (EC 4.1.1.65), encoded by HMPREF0178_RS08175. MetaNetX MNXR28694.
- Glycerol 3-phosphate + fa11coa, Iso-C17:0 CoA Isoheptadecanoyl-CoA => 1-isoheptadecanoyl-sn-glycerol 3-phosphate (15-methyl-hexadecanoyl, iso-C17) + Coenzyme A in the cytosol. isoheptadecanoyl-glycerol-3-phosphate O-acyltransferase (EC 2.3.1.15), encoded by HMPREF0178_RS11775 and HMPREF0178_RS18865. MetaNetX MNXR28662.
- 1-isoheptadecanoyl-sn-glycerol 3-phosphate (15-methyl-hexadecanoyl, iso-C17) + fa11coa, Iso-C17:0 CoA Isoheptadecanoyl-CoA => Coenzyme A + 1,2-diisoheptadecanoyl-sn-glycerol 3-phosphate (15-methyl-hexadecanoyl, iso-C17) in the cytosol. isoheptadecanoyl-1-acylglycerol-3-phosphate O-acyltransferase (EC 2.3.1.51), encoded by HMPREF0178_RS16735. MetaNetX MNXR28672.
- CTP + proton + 1,2-diisoheptadecanoyl-sn-glycerol 3-phosphate (15-methyl-hexadecanoyl, iso-C17) => CDP-1,2-diisoheptadecanoylglycerol (15-methyl-hexadecanoyl, iso-C17) + Diphosphate in the cytosol. isoheptadecanoyl-phosphatidate cytidylyltransferase (EC 2.7.7.41), encoded by HMPREF0178_RS11840. MetaNetX MNXR80501.
- CDP-1,2-diisoheptadecanoylglycerol (15-methyl-hexadecanoyl, iso-C17) + Glycerol 3-phosphate => CMP + proton + Phosphatidylglycerophosphate (15-methyl-hexadecanoyl, iso-C17) in the cytosol. isoheptadecanoyl-CDPdiacylglycerolsn-glycerol-3-phosphate 3-phosphatidyltransferase (EC 2.7.8.5), encoded by HMPREF0178_RS02440. MetaNetX MNXR28716.
- Water + Phosphatidylglycerophosphate (15-methyl-hexadecanoyl, iso-C17) => Phosphatidylglycerol (15-methyl-hexadecanoyl, iso-C17) + hydrogenphosphate in the cytosol. isoheptadecanoyl-Phosphatidylglycerophosphate phosphohydrolase (EC 3.1.3.27), encoded by HMPREF0178_RS00655. MetaNetX MNXR28722.
- CDP-1,2-diisoheptadecanoylglycerol (15-methyl-hexadecanoyl, iso-C17) + L-serine => CMP + proton + Phosphatidylserine (15-methyl-hexadecanoyl, iso-C17) in the cytosol. isoheptadecanoyl-CDPdiacylglycerol-serine O-phosphatidyltransferase (EC 2.7.8.8), encoded by HMPREF0178_RS08170. MetaNetX MNXR28683.
- proton + Phosphatidylserine (15-methyl-hexadecanoyl, iso-C17) => Carbon dioxide + Phosphatidylethanolamine (15-methyl-hexadecanoyl, iso-C17) in the cytosol. isoheptadecanoyl-phosphatidylserine decarboxylase (EC 4.1.1.65), encoded by HMPREF0178_RS08175. MetaNetX MNXR28689.
- Glycerol 3-phosphate + Nicotinamide adenine dinucleotide <=> Dihydroxyacetone phosphate + proton + Nicotinamide adenine dinucleotide - reduced in the cytosol. Glycerol-3-Phosphate Dehydrogenase (NAD) (EC 1.1.1.94), encoded by HMPREF0178_RS09010. MetaNetX MNXR2438.
- Dihydroxyacetone phosphate + Water => glycerone + hydrogenphosphate in the cytosol. Alkaline Phosphatase (EC 3.1.3.1), encoded by HMPREF0178_RS11365 or HMPREF0178_RS12305. MetaNetX MNXR662.
- Glycerol 3-phosphate + Nicotinamide adenine dinucleotide phosphate => Dihydroxyacetone phosphate + proton + Nicotinamide adenine dinucleotide phosphate - reduced in the cytosol. glycerol-3-phosphate dehydrogenase (NADP) (EC 1.1.1.94), encoded by HMPREF0178_RS09010. Rhea 11099; KEGG R00844; MetaNetX MNXR99877.
- Glycerol 3-phosphate + Ubiquinone-8 => Dihydroxyacetone phosphate + Ubiquinol-8 in the cytosol. glycerol-3-phosphate dehydrogenase (ubiquinone-8) (EC 1.1.99.5), encoded by unknown gene and HMPREF0178_RS11205. MetaNetX MNXR69074.
- Glycerol 3-phosphate + Menaquinone 8 => Dihydroxyacetone phosphate + Menaquinol 8 in the cytosol. glycerol-3-phosphate dehydrogenase (menaquinone-8) (EC 1.1.99.5), encoded by unknown gene and HMPREF0178_RS11205. MetaNetX MNXR26706.
- 2-Demethylmenaquinone 8 + Glycerol 3-phosphate => 2-Demethylmenaquinol 8 + Dihydroxyacetone phosphate in the cytosol. glycerol-3-phosphate dehydrogenase (demethylmenaquinone-8) (EC 1.1.99.5), encoded by HMPREF0178_RS11205 and unknown gene. MetaNetX MNXR69075.
- Flavin adenine dinucleotide oxidized + Glycerol 3-phosphate => Dihydroxyacetone phosphate + Flavin adenine dinucleotide reduced in the cytosol. glycerol 3 phosphate dehydrogenase FAD irreversible, encoded by HMPREF0178_RS11205.
- CDP-1,2-ditetradecanoylglycerol + L-serine => CMP + proton + phosphatidylserine (ditetradecanoyl, n-C14:0) in the cytosol. Phosphatidylserine syntase (n-C14:0) (EC 2.7.8.8), encoded by HMPREF0178_RS08170. MetaNetX MNXR69813.
- proton + phosphatidylserine (ditetradecanoyl, n-C14:0) => Carbon dioxide + phosphatidylethanolamine (ditetradecanoyl, n-C14:0) in the cytosol. Phosphatidylserine decarboxylase (n-C14:0) (EC 4.1.1.65), encoded by HMPREF0178_RS08175. MetaNetX MNXR69802.
- 1,2-Diacyl-sn-glycerol (didodecanoyl, n-C12:0) + ATP => ADP + proton + 1,2-didodecanoyl-sn-glycerol 3-phosphate in the cytosol. diacylglycerol kinase (n-C12:0) (EC 2.7.1.107), encoded by HMPREF0178_RS11450. MetaNetX MNXR94179.
- 1,2-Diacyl-sn-glycerol (ditetradecanoyl, n-C14:0) + ATP => ADP + proton + 1,2-ditetradecanoyl-sn-glycerol 3-phosphate in the cytosol. diacylglycerol kinase (n-C14:0) (EC 2.7.1.107), encoded by HMPREF0178_RS11450. MetaNetX MNXR94180.
- 1,2-Diacyl-sn-glycerol (ditetradec-7-enoyl, n-C14:1) + ATP => ADP + proton + 1,2-ditetradec-7-enoyl-sn-glycerol 3-phosphate in the cytosol. diacylglycerol kinase (n-C14:1) (EC 2.7.1.107), encoded by HMPREF0178_RS11450. MetaNetX MNXR94181.
- 1,2-Diacyl-sn-glycerol (dihexadecanoyl, n-C16:0) + ATP => ADP + proton + 1,2-dihexadecanoyl-sn-glycerol 3-phosphate in the cytosol. diacylglycerol kinase (n-C16:0) (EC 2.7.1.107), encoded by HMPREF0178_RS11450. MetaNetX MNXR82117.
- 1,2-Diacyl-sn-glycerol (dihexadec-9-enoyl, n-C16:1) + ATP => ADP + proton + 1,2-dihexadec-9-enoyl-sn-glycerol 3-phosphate in the cytosol. diacylglycerol kinase (n-C16:1) (EC 2.7.1.107), encoded by HMPREF0178_RS11450. MetaNetX MNXR94182.
- 1,2-Diacyl-sn-glycerol (dioctadecanoyl, n-C18:0) + ATP => ADP + proton + 1,2-dioctadecanoyl-sn-glycerol 3-phosphate in the cytosol. diacylglycerol kinase (n-C18:0) (EC 2.7.1.107), encoded by HMPREF0178_RS11450. MetaNetX MNXR94183.
- 1,2-Diacyl-sn-glycerol (dioctadec-11-enoyl, n-C18:1) + ATP => ADP + proton + 1,2-dioctadec-11-enoyl-sn-glycerol 3-phosphate in the cytosol. diacylglycerol kinase (n-C18:1) (EC 2.7.1.107), encoded by HMPREF0178_RS11450. MetaNetX MNXR94184.
- sn-Glycero-3-phosphocholine + Water => Choline + Glycerol 3-phosphate + proton in the cytosol. Glycerophosphodiester Phosphodiesterase (Glycerophosphocholine) (EC 3.1.4.2, 3.1.4.46), encoded by HMPREF0178_RS10335. Rhea 16064; KEGG R01030; MetaNetX MNXR100410.
- sn-Glycero-3-phosphoethanolamine + Water => Ethanolamine + Glycerol 3-phosphate + proton in the cytosol. Glycerophosphodiester phosphodiesterase (Glycerophosphoethanolamine) (EC 3.1.4.46), encoded by HMPREF0178_RS10335. MetaNetX MNXR2803.
- Glycerophosphoglycerol + Water => Glycerol 3-phosphate + Glycerol + proton in the cytosol. Glycerophosphodiester phosphodiesterase (Glycerophosphoglycerol) (EC 3.1.4.46), encoded by HMPREF0178_RS10335. MetaNetX MNXR69183.
- 1,2-Dianteisoheptadecanoyl-sn-glycerol + ATP => ADP + proton + 1,2-dianteisoheptadecanoyl-sn-glycerol 3-phosphate (14-methyl-hexadecanoyl, anteiso-C17) in the cytosol. anteisoheptadecanoyl-Diacylglycerol kinase (EC 2.7.1.107), encoded by HMPREF0178_RS11450. MetaNetX MNXR28711.
- 1,2-Dianteisopentadecanoyl-sn-glycerol + ATP => ADP + proton + 1,2-dianteisopentadecanoyl-sn-glycerol 3-phosphate (12-methyl-tetradecanoyl, anteiso-C15) in the cytosol. anteisopentadecanoyl-Diacylglycerol kinase (EC 2.7.1.107), encoded by HMPREF0178_RS11450. MetaNetX MNXR28714.
- 1,2-Diisoheptadecanoyl-sn-glycerol + ATP => ADP + proton + 1,2-diisoheptadecanoyl-sn-glycerol 3-phosphate (15-methyl-hexadecanoyl, iso-C17) in the cytosol. isoheptadecanoyl-Diacylglycerol kinase (EC 2.7.1.107), encoded by HMPREF0178_RS11450. MetaNetX MNXR28710.
- 1,2-Diisohexadecanoyl-sn-glycerol + ATP => ADP + proton + 1,2-diisohexadecanoyl-sn-glycerol 3-phosphate (14-methyl-pentadecanoyl, iso-C16) in the cytosol. isohexadecanoyl-Diacylglycerol kinase (EC 2.7.1.107), encoded by HMPREF0178_RS11450. MetaNetX MNXR28715.
- 1,2-Diisopentadecanoyl-sn-glycerol + ATP => ADP + proton + 1,2-diisopentadecanoyl-sn-glycerol 3-phosphate (13-methyl-tetradecanoyl, iso-C15) in the cytosol. isopentadecanoyl-Diacylglycerol kinase (EC 2.7.1.107), encoded by HMPREF0178_RS11450. MetaNetX MNXR28713.
- 1,2-Diisotetradecanoyl-sn-glycerol + ATP => ADP + proton + 1,2-diisotetradecanoyl-sn-glycerol 3-phosphate (12-methyl-tridecanoyl, iso-C14) in the cytosol. isotetradecanoyl-Diacylglycerol kinase (EC 2.7.1.107), encoded by HMPREF0178_RS11450. MetaNetX MNXR28712.